E. coli iJR904 (bioasp/meneco-pp): Glutamate metabolism
Organism: an organism or community that the file does not name
6 reactions.
The model file names no subsystems; reactions are grouped by the subsystem or pathway that their identifiers have in BiGG, VMH, KEGG or MetaCyc, so a group may be only a fragment of its pathway.

- gln-L + H2O => Ammonium + glu-L in the periplasm. Glutaminase (EC 1.4.1.13, 1.4.7.1, 3.5.1.2), no gene assigned.
- ATP C10H12N5O13P3 + glu-L + Ammonium => ADP C10H12N5O10P2 + H+ + Phosphate + gln-L in the cytosol. Glutamine synthetase (EC 6.3.1.2), no gene assigned.
- gln-L + H2O => glu-L + Ammonium in the cytosol. Glutaminase (EC 1.4.1.13, 1.4.7.1, 3.5.1.2), no gene assigned.
- glu-L + H+ => CO2 + 4-Aminobutanoate in the cytosol. Glutamate Decarboxylase (EC 4.1.1.15), no gene assigned.
- glu-L + H2O + NADP+ <=> H+ + 2-Oxoglutarate + NADPH + Ammonium in the cytosol. Glutamate dehydrogenase (NADP) (EC 1.4.1.13, 1.4.1.3, 1.4.1.4), no gene assigned.
- 2-Oxoglutarate + gln-L + H+ + NADPH => NADP+ + 2 glu-L in the cytosol. Glutamate synthase (NADPH) (EC 1.4.1.13), no gene assigned.